Path2Models BMID000000141418: Fructose and mannose metabolism
Organism: Dehalococcoides ethenogenes (strain 195)
14 reactions and 16 genes.
The model assigns no subsystems; reactions are grouped by the KEGG pathway of their KEGG reaction, so a group may be only a fragment of its pathway. Arrows are two-way because the pipeline did not curate directions.

1. D-fructose-1,6-bisphosphate D-glyceraldehyde-3-phosphate-lyase (glycerone-phosphate-forming), EC 4.1.2.13
   D-fructofuranose 1,6-bisphosphate(4-) ⇌ D-glyceraldehyde 3-phosphate + glycerone phosphate  (intracellular)
   Genes: fbp

2. D-glyceraldehyde-3-phosphate aldose-ketose-isomerase, EC 5.3.1.1
   glycerone phosphate ⇌ D-glyceraldehyde 3-phosphate  (intracellular)
   Genes: tpiA or MetaCyc_GJNF_743_MONOMER

3. D-Fructose 1-phosphate D-glyceraldehyde-3-phosphate-lyase, EC 4.1.2.13
   D-glyceraldehyde + glycerone phosphate ⇌ D-fructofuranose 1-phosphate(2-)  (intracellular)
   Genes: fbp

4. L-Fuculose-1-phosphate lactaldehyde-lyase, EC 4.1.2.17
   (S)-lactaldehyde + glycerone phosphate ⇌ L-fuculose 1-phosphate(2-)  (intracellular)
   Genes: DET_RS08380 or MetaCyc_GJNF_1642_MONOMER

5. ATP:D-fructose-6-phosphate 1-phosphotransferase, EC 2.7.1.11
   H(+) + D-fructofuranose 1,6-bisphosphate(4-) + ADP ⇌ ATP + beta-D-fructofuranose 6-phosphate(2-)  (intracellular)
   Genes: pfkB or fbp

6. D-Fructose-1,6-bisphosphate 1-phosphohydrolase, EC 3.1.3.11
   H2O + D-fructofuranose 1,6-bisphosphate(4-) ⇌ beta-D-fructofuranose 6-phosphate(2-) + phosphate  (intracellular)
   Genes: fbp or pfkB or MetaCyc_GJNF_1219_MONOMER

7. D-mannose-6-phosphate aldose-ketose-isomerase, EC 5.3.1.8
   beta-D-fructofuranose 6-phosphate(2-) ⇌ D-mannopyranose 6-phosphate(2-)  (intracellular)
   Genes: DET_RS02725 or MetaCyc_GJNF_509_MONOMER

8. D-mannose 6-phosphate 1,6-phosphomutase, EC 5.4.2.8
   alpha-D-mannose 1-phosphate(2-) ⇌ D-mannopyranose 6-phosphate(2-)  (intracellular)
   Genes: MetaCyc_GJNF_510_MONOMER or MetaCyc_GJNF_528_MONOMER

9. diphosphate:D-fructose-6-phosphate 1-phosphotransferase, EC 2.7.1.90
   H(+) + D-fructofuranose 1,6-bisphosphate(4-) + phosphate ⇌ diphosphate(3-) + beta-D-fructofuranose 6-phosphate(2-)  (intracellular)
   Genes: fbp or pfkB

10. GTP:alpha-D-mannose-1-phosphate guanylyltransferase, EC 2.7.7.13
   H(+) + GTP + alpha-D-mannose 1-phosphate(2-) ⇌ diphosphate(3-) + GDP-alpha-D-mannose  (intracellular)
   Genes: DET_RS06230 or MetaCyc_GJNF_529_MONOMER

11. GDP-mannose:3-phosphoglycerate 3-a-D-mannosyltransferase, EC 2.4.1.217
   H(+) + 2-(alpha-D-mannosyl)-3-phosphonatoglycerate(3-) + GDP(2-) ⇌ H(+) + 3-phospho-D-glycerate + GDP-alpha-D-mannose  (intracellular)
   Genes: DET_RS06990 or MetaCyc_GJNF_1364_MONOMER

12. GDP:D-mannose-1-phosphate guanylyltransferase, EC 2.7.7.22
   H(+) + GDP-alpha-D-mannose + phosphate ⇌ H(+) + GDP(2-) + alpha-D-mannose 1-phosphate(2-)  (intracellular)
   Genes: DET_RS06230

13. D-Glucitol:NAD+ 2-oxidoreductase, EC 1.1.1.12, 1.1.1.14, 1.1.1.15, 1.1.1.9
   H(+) + NADH(2-) + beta-D-fructofuranose ⇌ D-glucitol + NAD(+)  (intracellular)
   Genes: DET_RS00725

14. alpha-D-mannosyl-3-phosphoglycerate phosphohydrolase, EC 3.1.3.70
   2-(alpha-D-mannosyl)-D-glycerate + phosphate ⇌ 2-(alpha-D-mannosyl)-3-phosphonatoglycerate(3-) + H2O  (intracellular)
   Genes: MetaCyc_GJNF_1364_MONOMER

Genes: fbp, tpiA, MetaCyc_GJNF_743_MONOMER, pfkB, MetaCyc_GJNF_1219_MONOMER, DET_RS00725, DET_RS02725, MetaCyc_GJNF_509_MONOMER, DET_RS06230, MetaCyc_GJNF_529_MONOMER, DET_RS08380, MetaCyc_GJNF_1642_MONOMER, DET_RS06990, MetaCyc_GJNF_1364_MONOMER, MetaCyc_GJNF_510_MONOMER, MetaCyc_GJNF_528_MONOMER